One subsystem of AGORA2 Streptococcus agalactiae SS1219, a genome-scale metabolic model of Streptococcus agalactiae SS1219, version 2.01: 31 reactions and 41 genes.

1. 6-phospho-beta-glucosidase, EC 3.2.1.86
   H2O + Salicin 6-phosphate → 2-(Hydroxymethyl)phenol + D-Glucose 6-phosphate  (cytosol)
   Genes: WP_000151866.1 or GBS1219_RS03635 or WP_000459231.1 or GBS1219_RS02930

2. alpha-D-Glucose 6-phosphate ketol-isomerase, EC 5.3.1.9
   D-Glucose 6-phosphate ⇌ beta-D-glucose 6-phosphate  (cytosol)
   Genes: QOR44_RS02235 [WP_000148892.1] or GBS1219_RS02540

3. beta-D-Glucose 6-phosphate ketol-isomerase, EC 5.3.1.9
   beta-D-glucose 6-phosphate ⇌ D-Fructose 6-phosphate  (cytosol)
   Genes: GBS1219_RS02540 or QOR44_RS02235 [WP_000148892.1]

4. Phosphofructokinase, EC 2.7.1.11
   ATP + D-Fructose 6-phosphate → ADP + D-Fructose 1,6-bisphosphate + H+  (cytosol)
   Genes: 1265684.3.657_22.peg

5. Fructose-Bisphosphate Aldolase, EC 4.1.2.13
   D-Fructose 1,6-bisphosphate ⇌ Dihydroxyacetone phosphate + Glyceraldehyde 3-phosphate  (cytosol)
   Genes: 1265684.3.1095_5.peg

6. Triose-Phosphate Isomerase, EC 5.3.1.1
   Dihydroxyacetone phosphate ⇌ Glyceraldehyde 3-phosphate  (cytosol)
   Genes: 1265684.3.1865_45.peg

7. glyceraldehyde-3-phosphate dehydrogenase (NADP+) irreversible
   Glyceraldehyde 3-phosphate + H2O + NADP+ → 3-Phospho-D-glycerate + 2 H+ + NADPH  (cytosol)
   Genes: GBS1219_RS09240

8. Phosphoglycerate Kinase, EC 2.7.2.3
   3-Phospho-D-glycerate + ATP ⇌ 3-Phospho-D-glyceroyl phosphate + ADP  (cytosol)
   Genes: 1265684.3.1372_30.peg

9. Glyceraldehyde-3-Phosphate Dehydrogenase, EC 1.2.1.12, 1.2.1.59
   Glyceraldehyde 3-phosphate + NAD+ + phosphate ⇌ 3-Phospho-D-glyceroyl phosphate + H+ + NADH  (cytosol)

10. D-Glyceraldehyde-3-phosphate:NADP+ oxidoreductase(phosphorylating), EC 1.2.1.13, 1.2.1.59
   Glyceraldehyde 3-phosphate + NADP+ + phosphate ⇌ 3-Phospho-D-glyceroyl phosphate + H+ + NADPH  (cytosol)
   Genes: 1265684.3.406_12.peg

11. Phosphoglycerate Mutase, EC 5.4.2.1, 5.4.2.11, 5.4.2.12
   D-Glycerate 2-phosphate ⇌ 3-Phospho-D-glycerate  (cytosol)
   Genes: 1265684.3.1864_33.peg

12. Fructose-Bisphosphatase, EC 3.1.3.11
   D-Fructose 1,6-bisphosphate + H2O → D-Fructose 6-phosphate + phosphate  (cytosol)
   Genes: 1265684.3.787_9.peg

13. Glucose-6-Phosphate Isomerase, EC 5.3.1.9
   D-Glucose 6-phosphate ⇌ D-Fructose 6-phosphate  (cytosol)
   Genes: 1265684.3.620_27.peg

14. Phosphoglucomutase, EC 5.4.2.2, 5.4.2.5, 5.4.2.8
   D-Glucose 1-phosphate ⇌ D-Glucose 6-phosphate  (cytosol)
   Genes: WP_001106856.1 or GBS1219_RS07190 or WP_000222538.1

15. Salicin 6 phosphate glucohydrolase, EC 3.2.1.86
   H2O + Salicin 6-phosphate → 2-(Hydroxymethyl)phenol + beta-D-glucose 6-phosphate  (cytosol)
   Genes: (WP_000459231.1 or GBS1219_RS02930 or GBS1219_RS03635 or WP_000151866.1) or (WP_000151866.1 or GBS1219_RS03635 or WP_000459231.1 or GBS1219_RS02930)

16. Arbutin 6-phosphate glucohydrolase, EC 3.2.1.86
   Arbutin 6-phosphate + H2O → D-Glucose 6-phosphate + Hydroquinone  (cytosol)
   Genes: WP_000151866.1 or GBS1219_RS03635 or WP_000459231.1 or GBS1219_RS02930

17. Arbutin 6-phosphate glucohydrolase, EC 3.2.1.86
   Arbutin 6-phosphate + H2O → beta-D-glucose 6-phosphate + Hydroquinone  (cytosol)
   Genes: (GBS1219_RS03635 or WP_000151866.1 or GBS1219_RS02930 or WP_000459231.1) or (WP_000151866.1 or GBS1219_RS03635 or GBS1219_RS02930 or WP_000459231.1)

18. Acetyl Coenzyme A Synthetase, EC 6.2.1.1
   Acetate + ATP + CoA → Acetyl-CoA + AMP + Diphosphate  (cytosol)

19. pyruvate dehydrogenase (dihydrolipoamide) reversible, EC 2.3.1.12
   S-Acetyldihydrolipoamide + CoA ⇌ Acetyl-CoA + dihydrolipoamide  (cytosol)
   Genes: GBS1219_RS03880

20. pyruvate dehydrogenase (dihydrolipoamide dehydrogenase), EC 1.8.1.4
   dihydrolipoamide + NAD+ → H+ + lipoamide + NADH  (cytosol)
   Genes: GBS1219_RS02560 or GBS1219_RS04885

21. alcohol dehydrogenase (ethanol), EC 1.1.1.1, 1.1.1.71
   Ethanol + NAD+ ⇌ Acetaldehyde + H+ + NADH  (cytosol)
   Genes: (WP_001200712.1 or GBS1219_RS09075 or GBS1219_RS09080 or GBS1219_RS10760) or (GBS1219_RS10760 or GBS1219_RS09080 or WP_001200712.1 or GBS1219_RS09075)

22. 6-phospho-beta-glucosidase, EC 3.2.1.86
   6-Phospho-beta-D-glucosyl-(1,4)-D-glucose + H2O → D-Glucose 6-phosphate + D-glucose  (cytosol)
   Genes: (GBS1219_RS02930 or WP_000459231.1 or GBS1219_RS03635 or WP_000151866.1) or (WP_000151866.1 or GBS1219_RS03635 or WP_000459231.1 or GBS1219_RS02930)

23. aldose 1-epimerase (glucose), reversible, EC 5.1.3.3
   beta D-glucose ⇌ D-glucose  (cytosol)
   Genes: QOR44_RS02455 [WP_000119699.1] or GBS1219_RS10650

24. Hexokinase (D-Glucose:ATP), EC 2.7.1.1, 2.7.1.2
   ATP + D-glucose → ADP + D-Glucose 6-phosphate + H+  (cytosol)

25. Enolase, EC 4.2.1.11
   D-Glycerate 2-phosphate ⇌ H2O + Phosphoenolpyruvate  (cytosol)
   Genes: 1265684.3.754_3.peg

26. Pyruvate Kinase, EC 2.7.1.40
   ADP + H+ + Phosphoenolpyruvate → ATP + Pyruvate  (cytosol)
   Genes: 1265684.3.658_36.peg

27. L-Lactate Dehydrogenase, EC 1.1.1.27
   L-lactate + NAD+ ⇌ H+ + NADH + Pyruvate  (cytosol)
   Genes: (GBS1219_RS04575 or QOR44_RS04470 [WP_000127487.1]) or (GBS1219_RS04575 or QOR44_RS04470 [WP_000127487.1])

28. Pyruvate,phosphate dikinase., EC 2.7.9.1
   ATP + phosphate + Pyruvate → AMP + H+ + Phosphoenolpyruvate + Diphosphate  (cytosol)
   Genes: WP_000448271.1 or GBS1219_RS05290

29. fructose-1-phosphate kinase, EC 2.7.1.56
   ATP + D-Fructose 1-phosphate → ADP + D-Fructose 1,6-bisphosphate + H+  (cytosol)
   Genes: ((GBS1219_RS04155 or WP_000640758.1) and unknown gene) or (GBS1219_RS10665 or WP_001884304.1)

30. glucose-1-phosphate adenylyltransferase, EC 2.7.7.27
   ATP + D-Glucose 1-phosphate + H+ → ADP alpha-D-glucoside(2-) + Diphosphate  (cytosol)
   Genes: unknown gene and (WP_000787287.1 or GBS1219_RS09560)

31. Phosphofructokinase, EC 2.7.1.11
   ATP + D-Tagatose 6-phosphate → ADP + H+ + D-Tagatose 1,6-biphosphate  (cytosol)
   Genes: ((WP_000640758.1 or GBS1219_RS04155) and unknown gene) or GBS1219_RS08490 or GBS1219_RS05965 or (GBS1219_RS10665 or WP_001884304.1)

Genes: WP_000151866.1, GBS1219_RS03635, WP_000459231.1, GBS1219_RS02930, WP_001200712.1, GBS1219_RS09075, GBS1219_RS09080, GBS1219_RS10760, GBS1219_RS09240, 1265684.3.754_3.peg, 1265684.3.1095_5.peg, 1265684.3.787_9.peg, GBS1219_RS04155, WP_000640758.1, GBS1219_RS10665, WP_001884304.1, QOR44_RS02235, GBS1219_RS02540, QOR44_RS02455, GBS1219_RS10650, 1265684.3.406_12.peg, WP_000787287.1, GBS1219_RS09560, GBS1219_RS04575, QOR44_RS04470, GBS1219_RS03880, GBS1219_RS02560, GBS1219_RS04885, 1265684.3.657_22.peg, GBS1219_RS08490, GBS1219_RS05965, 1265684.3.620_27.peg, 1265684.3.1372_30.peg, 1265684.3.1864_33.peg, WP_001106856.1, GBS1219_RS07190, WP_000222538.1, WP_000448271.1, GBS1219_RS05290, 1265684.3.658_36.peg, 1265684.3.1865_45.peg

Subsystem: Glycolysis/gluconeogenesis